bin20.mdl (vicru93/Community-scale-metabolic-modelling-in-AD): Reactions with no subsystem
Organism: an organism or community that the file does not name
66 reactions and 175 genes.

- ATP + CoA + fa6 => PPi + AMP + fa6coa in the cytosol. FACOAL160(ISO) (EC 6.2.1.3), encoded by bin20.fa_assembly.RAST.CDS.376 and bin20.fa_assembly.RAST.CDS.376_mRNA. MetaNetX MNXR134818.
- fa6coa + 1-isohexadecanoyl-sn-glycerol 3-phosphate => CoA + H+ + 1,2-diisohexadecanoyl-sn-glycerol 3-phosphate in the cytosol. isohexadecanoyl-1-acylglycerol-3-phosphate O-acyltransferase (EC 2.3.1.51), encoded by bin20.fa_assembly.RAST.CDS.163. MetaNetX MNXR136215.
- Glycerol-3-phosphate + fa6coa => CoA + 1-isohexadecanoyl-sn-glycerol 3-phosphate in the cytosol. isohexadecanoyl-glycerol-3-phosphate O-acyltransferase (EC 2.3.1.15), encoded by bin20.fa_assembly.RAST.CDS.7 and bin20.fa_assembly.RAST.CDS.6_mRNA and bin20.fa_assembly.RAST.CDS.6 and bin20.fa_assembly.RAST.CDS.7_mRNA. MetaNetX MNXR136207.
- H2O + Gly-Phe <=> Glycine + L-Phenylalanine in the cytosol. Gly-Phe aminopeptidase (EC 3.4.11.2), encoded by bin20.fa_assembly.RAST.CDS.462_mRNA and bin20.fa_assembly.RAST.CDS.462. MetaNetX MNXR100357.
- H2O + L-alanylglycine <=> Glycine + L-Alanine in the cytosol. aminopeptidase (EC 3.4.13.18), encoded by bin20.fa_assembly.RAST.CDS.462_mRNA and bin20.fa_assembly.RAST.CDS.462. Rhea 36468; MetaNetX MNXR123346.
- H2O + Gly-Tyr <=> Glycine + L-Tyrosine in the cytosol. Gly-Try aminopeptidase (EC 3.4.11.2), encoded by bin20.fa_assembly.RAST.CDS.462_mRNA and bin20.fa_assembly.RAST.CDS.462. MetaNetX MNXR129847.
- H2O + Gly-Gln <=> Glycine + L-Glutamine in the cytosol. aminopeptidase (EC 3.4.13.18), encoded by bin20.fa_assembly.RAST.CDS.462_mRNA and bin20.fa_assembly.RAST.CDS.462. Rhea 37316; MetaNetX MNXR123351.
- H2O + Gly-Cys <=> Glycine + L-Cysteine in the cytosol. Gly-Cys aminopeptidase (EC 3.4.11.2), encoded by bin20.fa_assembly.RAST.CDS.462_mRNA and bin20.fa_assembly.RAST.CDS.462. MetaNetX MNXR137157.
- 0.388589 L-Glutamate + 27.685 H2O + 35.595 ATP + 0.904338 Glycine + 0.759012 L-Alanine + 0.506271 L-Lysine + 0.356206 L-Aspartate + 0.437557 L-Arginine + 0.388589 L-Glutamine + 0.318295 L-Serine + 0.226677 L-Methionine + 0.0837204 L-Tryptophan + 0.274066 L-Phenylalanine + 0.21404 L-Tyrosine + 0.135058 L-Cysteine + 0.665814 L-Leucine + 0.140587 L-Histidine + 0.326983 L-Proline + 0.356206 L-Asparagine + 0.624744 L-Valine + 0.374372 L-Threonine + 0.428869 L-Isoleucine => Protein + 35.595 ADP + 35.595 Phosphate + 35.595 H+ in the cytosol. Protein synthesis (B. subtilis), encoded by bin20.fa_assembly.RAST.CDS.437 and bin20.fa_assembly.RAST.CDS.603 and bin20.fa_assembly.RAST.CDS.79 and bin20.fa_assembly.RAST.CDS.445_mRNA and bin20.fa_assembly.RAST.CDS.446_mRNA and bin20.fa_assembly.RAST.CDS.97 and bin20.fa_assembly.RAST.CDS.90_mRNA and bin20.fa_assembly.RAST.CDS.456_mRNA and bin20.fa_assembly.RAST.CDS.599_mRNA and bin20.fa_assembly.RAST.CDS.447 and bin20.fa_assembly.RAST.CDS.601 and bin20.fa_assembly.RAST.CDS.121_mRNA and bin20.fa_assembly.RAST.CDS.1001_mRNA and bin20.fa_assembly.RAST.CDS.774_mRNA and bin20.fa_assembly.RAST.CDS.604_mRNA and bin20.fa_assembly.RAST.CDS.433 and bin20.fa_assembly.RAST.CDS.455 and bin20.fa_assembly.RAST.CDS.362 and bin20.fa_assembly.RAST.CDS.367_mRNA and bin20.fa_assembly.RAST.CDS.622_mRNA and bin20.fa_assembly.RAST.CDS.58_mRNA and bin20.fa_assembly.RAST.CDS.112 and bin20.fa_assembly.RAST.CDS.449 and bin20.fa_assembly.RAST.CDS.253 and bin20.fa_assembly.RAST.CDS.393 and bin20.fa_assembly.RAST.CDS.684 and bin20.fa_assembly.RAST.CDS.112_mRNA and bin20.fa_assembly.RAST.CDS.454_mRNA and bin20.fa_assembly.RAST.CDS.449_mRNA and bin20.fa_assembly.RAST.CDS.90 and bin20.fa_assembly.RAST.CDS.9_mRNA and bin20.fa_assembly.RAST.CDS.441_mRNA and bin20.fa_assembly.RAST.CDS.265_mRNA and bin20.fa_assembly.RAST.CDS.453_mRNA and bin20.fa_assembly.RAST.CDS.770 and bin20.fa_assembly.RAST.CDS.344 and bin20.fa_assembly.RAST.CDS.253_mRNA and bin20.fa_assembly.RAST.CDS.892 and bin20.fa_assembly.RAST.CDS.663_mRNA and bin20.fa_assembly.RAST.CDS.606 and bin20.fa_assembly.RAST.CDS.773 and bin20.fa_assembly.RAST.CDS.457 and bin20.fa_assembly.RAST.CDS.457_mRNA and bin20.fa_assembly.RAST.CDS.459_mRNA and bin20.fa_assembly.RAST.CDS.443_mRNA and bin20.fa_assembly.RAST.CDS.97_mRNA and bin20.fa_assembly.RAST.CDS.354 and bin20.fa_assembly.RAST.CDS.448_mRNA and bin20.fa_assembly.RAST.CDS.448 and bin20.fa_assembly.RAST.CDS.609_mRNA and bin20.fa_assembly.RAST.CDS.37_mRNA and bin20.fa_assembly.RAST.CDS.451 and bin20.fa_assembly.RAST.CDS.443 and bin20.fa_assembly.RAST.CDS.372_mRNA and bin20.fa_assembly.RAST.CDS.436_mRNA and bin20.fa_assembly.RAST.CDS.79_mRNA and bin20.fa_assembly.RAST.CDS.445 and bin20.fa_assembly.RAST.CDS.465 and bin20.fa_assembly.RAST.CDS.770_mRNA and bin20.fa_assembly.RAST.CDS.622 and bin20.fa_assembly.RAST.CDS.437_mRNA and bin20.fa_assembly.RAST.CDS.810_mRNA and bin20.fa_assembly.RAST.CDS.675_mRNA and bin20.fa_assembly.RAST.CDS.465_mRNA and bin20.fa_assembly.RAST.CDS.311_mRNA and bin20.fa_assembly.RAST.CDS.609 and bin20.fa_assembly.RAST.CDS.774 and bin20.fa_assembly.RAST.CDS.995_mRNA and bin20.fa_assembly.RAST.CDS.599 and bin20.fa_assembly.RAST.CDS.1001 and bin20.fa_assembly.RAST.CDS.441 and bin20.fa_assembly.RAST.CDS.371 and bin20.fa_assembly.RAST.CDS.604 and bin20.fa_assembly.RAST.CDS.442_mRNA and bin20.fa_assembly.RAST.CDS.605_mRNA and bin20.fa_assembly.RAST.CDS.895 and bin20.fa_assembly.RAST.CDS.995 and bin20.fa_assembly.RAST.CDS.605 and bin20.fa_assembly.RAST.CDS.153 and bin20.fa_assembly.RAST.CDS.372 and bin20.fa_assembly.RAST.CDS.83_mRNA and bin20.fa_assembly.RAST.CDS.9 and bin20.fa_assembly.RAST.CDS.459 and bin20.fa_assembly.RAST.CDS.684_mRNA and bin20.fa_assembly.RAST.CDS.452 and bin20.fa_assembly.RAST.CDS.454 and bin20.fa_assembly.RAST.CDS.675 and bin20.fa_assembly.RAST.CDS.393_mRNA and bin20.fa_assembly.RAST.CDS.83 and bin20.fa_assembly.RAST.CDS.121 and bin20.fa_assembly.RAST.CDS.265 and bin20.fa_assembly.RAST.CDS.452_mRNA and bin20.fa_assembly.RAST.CDS.456 and bin20.fa_assembly.RAST.CDS.58 and bin20.fa_assembly.RAST.CDS.949 and bin20.fa_assembly.RAST.CDS.442 and bin20.fa_assembly.RAST.CDS.458 and bin20.fa_assembly.RAST.CDS.153_mRNA and bin20.fa_assembly.RAST.CDS.446 and bin20.fa_assembly.RAST.CDS.436 and bin20.fa_assembly.RAST.CDS.344_mRNA and bin20.fa_assembly.RAST.CDS.453 and bin20.fa_assembly.RAST.CDS.447_mRNA and bin20.fa_assembly.RAST.CDS.371_mRNA and bin20.fa_assembly.RAST.CDS.455_mRNA and bin20.fa_assembly.RAST.CDS.354_mRNA and bin20.fa_assembly.RAST.CDS.37 and bin20.fa_assembly.RAST.CDS.810 and bin20.fa_assembly.RAST.CDS.601_mRNA and bin20.fa_assembly.RAST.CDS.367 and bin20.fa_assembly.RAST.CDS.451_mRNA and bin20.fa_assembly.RAST.CDS.458_mRNA and bin20.fa_assembly.RAST.CDS.949_mRNA and bin20.fa_assembly.RAST.CDS.311 and bin20.fa_assembly.RAST.CDS.663. MetaNetX MNXR134852.
- 0.0121667 DNA + 0.544167 Protein + 0.191167 mRNA + 0.00160004 CoA + 0.00160004 ACP + 0.00160004 NAD + 0.00160004 NADP + 0.00160004 K+ + 0.00160004 Mg + 0.00160004 fe3 + 0.00160004 Ca2+ + 0.00160004 Cl- + 0.00160004 Co2+ + 0.00160004 Cu2+ + 0.00160004 FAD + 0.00160004 Fe2+ + 0.00160004 Mn2+ + 0.00160004 Sulfate + 0.00160004 Zn2+ + 0.00160004 Pyridoxal phosphate + 0.00160004 Riboflavin + 0.00160004 S-Adenosyl-L-methionine + 0.00160004 10-Formyltetrahydrofolate + 0.00160004 Tetrahydrofolate + 0.00160004 5-Methyltetrahydrofolate + 0.00160004 GSH + 0.00160004 Heme + 0.00160004 Siroheme + 0.00160004 Spermidine + 0.00160004 Putrescine + 0.00160004 TPP + 0.00160004 Ubiquinone-8 + 0.00160004 2-Demethylmenaquinone 8 + 0.00160004 Menaquinone 8 + 0.00160004 Calomide + 0.0248035 Stearoylcardiolipin (B. subtilis) + 0.0248035 Phosphatidylglycerol dioctadecanoyl + 0.0248035 phosphatidylethanolamine dioctadecanoyl + 0.0320793 Lauroyl-KDO2-lipid IV(A) + 0.0320793 Bactoprenyl diphosphate + 0.0320793 Peptidoglycan polymer (n subunits) + 40 ATP + 40 H2O => 0.00160004 apo-ACP + 39.9984 Phosphate + 0.00160004 Dimethylbenzimidazole + 0.00160004 Cobinamide + 0.0320793 Peptidoglycan polymer (n-1 subunits) + 40 ADP + 40 H+ + Biomass in the cytosol. GramNegativeBiomass, no gene assigned.
- Undecaprenyl-diphospho-N-acetylmuramoyl--N-acetylglucosamine-L-ala-D-glu-meso-2-6-diaminopimeloyl-D-ala-D-ala + Peptidoglycan polymer (n-1 subunits) <=> Bactoprenyl diphosphate + Peptidoglycan polymer (n subunits) in the cytosol. Peptidoglycan subunit synthesis, encoded by bin20.fa_assembly.RAST.CDS.57. MetaNetX MNXR136199.
- H2O + Gly-Leu <=> Glycine + L-Leucine in the cytosol. Gly-Leu aminopeptidase (EC 3.4.11.2), encoded by bin20.fa_assembly.RAST.CDS.462_mRNA and bin20.fa_assembly.RAST.CDS.462. MetaNetX MNXR100349.
- H2O + Gly-Met <=> Glycine + L-Methionine in the cytosol. aminopeptidase (EC 3.4.13.18), encoded by bin20.fa_assembly.RAST.CDS.462_mRNA and bin20.fa_assembly.RAST.CDS.462. Rhea 37324; MetaNetX MNXR123343.
- H2O + gly-asn-L <=> Glycine + L-Asparagine in the cytosol. methionyl aminopeptidase, encoded by bin20.fa_assembly.RAST.CDS.462_mRNA and bin20.fa_assembly.RAST.CDS.462. MetaNetX MNXR137145.
- H2O + H+ + met-L-ala-L <=> L-Alanine + L-Methionine in the cytosol. methionyl aminopeptidase, encoded by bin20.fa_assembly.RAST.CDS.462_mRNA and bin20.fa_assembly.RAST.CDS.462. MetaNetX MNXR137141.
- H2O + ala-L-Thr-L <=> L-Alanine + L-Threonine in the cytosol. methionyl aminopeptidase, encoded by bin20.fa_assembly.RAST.CDS.462_mRNA and bin20.fa_assembly.RAST.CDS.462. MetaNetX MNXR137144.
- H2O + ala-L-glu-L <=> L-Glutamate + L-Alanine in the cytosol. methionyl aminopeptidase, encoded by bin20.fa_assembly.RAST.CDS.462_mRNA and bin20.fa_assembly.RAST.CDS.462. MetaNetX MNXR137143.
- H2O + ala-L-asp-L <=> L-Alanine + L-Aspartate in the cytosol. aminopeptidase (EC 3.4.13.18), encoded by bin20.fa_assembly.RAST.CDS.462_mRNA and bin20.fa_assembly.RAST.CDS.462. Rhea 37268; MetaNetX MNXR123344.
- H2O + Ala-His <=> L-Alanine + L-Histidine in the cytosol. aminopeptidase (EC 3.4.13.18), encoded by bin20.fa_assembly.RAST.CDS.462_mRNA and bin20.fa_assembly.RAST.CDS.462. Rhea 37284; MetaNetX MNXR142490, MNXR123347.
- Pyruvate + UTP => UDP + Phosphoenolpyruvate + H+ in the cytosol. UTP:pyruvate 2-O-phosphotransferase (EC 2.7.1.40), encoded by bin20.fa_assembly.RAST.CDS.645_mRNA and bin20.fa_assembly.RAST.CDS.645. Rhea 56951; KEGG R00659; MetaNetX MNXR103372.
- H2O + gly-pro-L => Glycine + L-Proline in the cytosol. methionyl aminopeptidase, encoded by bin20.fa_assembly.RAST.CDS.462_mRNA and bin20.fa_assembly.RAST.CDS.462. MetaNetX MNXR137142.
- ATP + CoA + fa4 => PPi + AMP + fa4coa in the cytosol. FACOAL150(anteiso) (EC 6.2.1.3), encoded by bin20.fa_assembly.RAST.CDS.376 and bin20.fa_assembly.RAST.CDS.376_mRNA. MetaNetX MNXR134816.
- Glycerol-3-phosphate + fa4coa => CoA + 1-anteisopentadecanoyl-sn-glycerol 3-phosphate in the cytosol. anteisopentadecanoyl-glycerol-3-phosphate O-acyltransferase (EC 2.3.1.15), encoded by bin20.fa_assembly.RAST.CDS.7 and bin20.fa_assembly.RAST.CDS.6_mRNA and bin20.fa_assembly.RAST.CDS.6 and bin20.fa_assembly.RAST.CDS.7_mRNA. MetaNetX MNXR136206.
- fa4coa + 1-anteisopentadecanoyl-sn-glycerol 3-phosphate => CoA + H+ + 1,2-dianteisopentadecanoyl-sn-glycerol 3-phosphate in the cytosol. anteisopentadecanoyl-1-acylglycerol-3-phosphate O-acyltransferase (EC 2.3.1.51), encoded by bin20.fa_assembly.RAST.CDS.163. MetaNetX MNXR136214.
- H+ + strcoa + 1-octadecanoyl-sn-glycerol 3-phosphate => CoA + 1,2-dioctadecanoyl-sn-glycerol 3-phosphate in the cytosol. stearoyl-1-acylglycerol-3-phosphate O-acyltransferase (EC 2.3.1.51), encoded by bin20.fa_assembly.RAST.CDS.163. MetaNetX MNXR136209.
- Acetyl-CoA + Carboxybiotin-carboxyl-carrier protein => Malonyl-CoA + Holo-[carboxylase] in the cytosol. Acetyl-CoA:carbon-dioxide ligase (ADP-forming) (EC 6.4.1.2), encoded by bin20.fa_assembly.RAST.CDS.167. Rhea 54731; KEGG R04386; MetaNetX MNXR95220.
- H2O + NAD + Aminoacetaldehyde => NADH + Glycine + 2 H+ in the cytosol. aldehyde dehydrogenase (aminoacetaldehyde, NAD), encoded by bin20.fa_assembly.RAST.CDS.191_mRNA and bin20.fa_assembly.RAST.CDS.191. Rhea 16186; MetaNetX MNXR95752.
- H2O + Ala-Leu => L-Alanine + L-Leucine in the cytosol. aminopeptidase (EC 3.4.13.18), encoded by bin20.fa_assembly.RAST.CDS.462_mRNA and bin20.fa_assembly.RAST.CDS.462. Rhea 37292; MetaNetX MNXR123348.
- Pyruvate + CTP => Phosphoenolpyruvate + H+ + CDP in the cytosol. CTP:pyruvate 2-O-phosphotransferase (EC 2.7.1.40), encoded by bin20.fa_assembly.RAST.CDS.645_mRNA and bin20.fa_assembly.RAST.CDS.645. Rhea 56955; KEGG R00572; MetaNetX MNXR103373.
- ATP + CoA + fa12 => PPi + AMP + fa12coa in the cytosol. FACOAL170(anteiso) (EC 6.2.1.3), encoded by bin20.fa_assembly.RAST.CDS.376 and bin20.fa_assembly.RAST.CDS.376_mRNA. MetaNetX MNXR134819.
- fa12coa + 1-anteisoheptadecanoyl-sn-glycerol 3-phosphate => CoA + H+ + 1,2-dianteisoheptadecanoyl-sn-glycerol 3-phosphate in the cytosol. anteisoheptadecanoyl-1-acylglycerol-3-phosphate O-acyltransferase (EC 2.3.1.51), encoded by bin20.fa_assembly.RAST.CDS.163. MetaNetX MNXR136211.
- Glycerol-3-phosphate + fa12coa => CoA + 1-anteisoheptadecanoyl-sn-glycerol 3-phosphate in the cytosol. anteisoheptadecanoyl-glycerol-3-phosphate O-acyltransferase (EC 2.3.1.15), encoded by bin20.fa_assembly.RAST.CDS.7 and bin20.fa_assembly.RAST.CDS.6_mRNA and bin20.fa_assembly.RAST.CDS.6 and bin20.fa_assembly.RAST.CDS.7_mRNA. MetaNetX MNXR136203.
- Glycerol-3-phosphate + Myristoyl-CoA => CoA + 1-tetradecanoyl-sn-glycerol 3-phosphate in the cytosol. myristoyl-glycerol-3-phosphate O-acyltransferase (EC 2.3.1.15), encoded by bin20.fa_assembly.RAST.CDS.7 and bin20.fa_assembly.RAST.CDS.6_mRNA and bin20.fa_assembly.RAST.CDS.6 and bin20.fa_assembly.RAST.CDS.7_mRNA. MetaNetX MNXR126823.
- H+ + Myristoyl-CoA + 1-tetradecanoyl-sn-glycerol 3-phosphate => CoA + 1,2-ditetradecanoyl-sn-glycerol 3-phosphate in the cytosol. myristoyl-1-acylglycerol-3-phosphate O-acyltransferase (EC 2.3.1.51), encoded by bin20.fa_assembly.RAST.CDS.163. MetaNetX MNXR120587.
- 0.516638 dATP + 0.516638 dGTP + 0.516638 dCTP + 0.516638 TTP => DNA + 2.06655 PPi in the cytosol. DNA synthesis, encoded by bin20.fa_assembly.RAST.CDS.123 and bin20.fa_assembly.RAST.CDS.489_mRNA and bin20.fa_assembly.RAST.CDS.342_mRNA and bin20.fa_assembly.RAST.CDS.560_mRNA and bin20.fa_assembly.RAST.CDS.936_mRNA and bin20.fa_assembly.RAST.CDS.249_mRNA and bin20.fa_assembly.RAST.CDS.353 and bin20.fa_assembly.RAST.CDS.123_mRNA and bin20.fa_assembly.RAST.CDS.936 and bin20.fa_assembly.RAST.CDS.560 and bin20.fa_assembly.RAST.CDS.370 and bin20.fa_assembly.RAST.CDS.38_mRNA and bin20.fa_assembly.RAST.CDS.192 and bin20.fa_assembly.RAST.CDS.353_mRNA and bin20.fa_assembly.RAST.CDS.40_mRNA and bin20.fa_assembly.RAST.CDS.40 and bin20.fa_assembly.RAST.CDS.192_mRNA and bin20.fa_assembly.RAST.CDS.489 and bin20.fa_assembly.RAST.CDS.38 and bin20.fa_assembly.RAST.CDS.370_mRNA and bin20.fa_assembly.RAST.CDS.249 and bin20.fa_assembly.RAST.CDS.342 and bin20.fa_assembly.RAST.CDS.722. MetaNetX MNXR142134.
- ATP + CoA + fa1 => PPi + AMP + fa1coa in the cytosol. FACOAL140(ISO) (EC 6.2.1.3), encoded by bin20.fa_assembly.RAST.CDS.376 and bin20.fa_assembly.RAST.CDS.376_mRNA. MetaNetX MNXR134815.
- fa1coa + 1-isotetradecanoyl-sn-glycerol 3-phosphate => CoA + H+ + 1,2-diisotetradecanoyl-sn-glycerol 3-phosphate in the cytosol. isotetradecanoyl-1-acylglycerol-3-phosphate O-acyltransferase (EC 2.3.1.51), encoded by bin20.fa_assembly.RAST.CDS.163. MetaNetX MNXR136212.
- Glycerol-3-phosphate + fa1coa => CoA + 1-isotetradecanoyl-sn-glycerol 3-phosphate in the cytosol. isotetradecanoyl-glycerol-3-phosphate O-acyltransferase (EC 2.3.1.15), encoded by bin20.fa_assembly.RAST.CDS.7 and bin20.fa_assembly.RAST.CDS.6_mRNA and bin20.fa_assembly.RAST.CDS.6 and bin20.fa_assembly.RAST.CDS.7_mRNA. MetaNetX MNXR136204.
- H+ + Glycerol-3-phosphate + Palmitoyl-CoA => CoA + 1-hexadecanoyl-sn-glycerol 3-phosphate in the cytosol. glycerol-3-phosphate: acyl-coa acyltransferase (16:0) (EC 2.3.1.15), encoded by bin20.fa_assembly.RAST.CDS.7 and bin20.fa_assembly.RAST.CDS.6_mRNA and bin20.fa_assembly.RAST.CDS.6 and bin20.fa_assembly.RAST.CDS.7_mRNA. MetaNetX MNXR99858.
- Palmitoyl-CoA + 1-hexadecanoyl-sn-glycerol 3-phosphate => CoA + 1,2-dihexadecanoyl-sn-glycerol 3-phosphate in the cytosol. palmitoyl-1-acylglycerol-3-phosphate O-acyltransferase (EC 2.3.1.51), encoded by bin20.fa_assembly.RAST.CDS.163. MetaNetX MNXR136208.
- ATP + CoA + fa11 => PPi + AMP + fa11coa in the cytosol. FACOAL170(ISO) (EC 6.2.1.3), encoded by bin20.fa_assembly.RAST.CDS.376 and bin20.fa_assembly.RAST.CDS.376_mRNA. MetaNetX MNXR134820.
- Glycerol-3-phosphate + fa11coa => CoA + 1-isoheptadecanoyl-sn-glycerol 3-phosphate in the cytosol. isoheptadecanoyl-glycerol-3-phosphate O-acyltransferase (EC 2.3.1.15), encoded by bin20.fa_assembly.RAST.CDS.7 and bin20.fa_assembly.RAST.CDS.6_mRNA and bin20.fa_assembly.RAST.CDS.6 and bin20.fa_assembly.RAST.CDS.7_mRNA. MetaNetX MNXR136202.
- fa11coa + 1-isoheptadecanoyl-sn-glycerol 3-phosphate => CoA + H+ + 1,2-diisoheptadecanoyl-sn-glycerol 3-phosphate in the cytosol. isoheptadecanoyl-1-acylglycerol-3-phosphate O-acyltransferase (EC 2.3.1.51), encoded by bin20.fa_assembly.RAST.CDS.163. MetaNetX MNXR136210.
- ATP + CoA + fa3 => PPi + AMP + fa3coa in the cytosol. FACOAL150(ISO) (EC 6.2.1.3), encoded by bin20.fa_assembly.RAST.CDS.376 and bin20.fa_assembly.RAST.CDS.376_mRNA. MetaNetX MNXR134817.
- Glycerol-3-phosphate + fa3coa => CoA + 1-isopentadecanoyl-sn-glycerol 3-phosphate in the cytosol. isopentadecanoyl-glycerol-3-phosphate O-acyltransferase (EC 2.3.1.15), encoded by bin20.fa_assembly.RAST.CDS.7 and bin20.fa_assembly.RAST.CDS.6_mRNA and bin20.fa_assembly.RAST.CDS.6 and bin20.fa_assembly.RAST.CDS.7_mRNA. MetaNetX MNXR136205.
- fa3coa + 1-isopentadecanoyl-sn-glycerol 3-phosphate => CoA + H+ + 1,2-diisopentadecanoyl-sn-glycerol 3-phosphate in the cytosol. isopentadecanoyl-1-acylglycerol-3-phosphate O-acyltransferase (EC 2.3.1.51), encoded by bin20.fa_assembly.RAST.CDS.163. MetaNetX MNXR136213.
- 0.524496 ATP + 0.644609 GTP + 0.400378 CTP + 0.432409 UTP => mRNA + 2.00189 PPi in the cytosol. mRNA synthesis, encoded by bin20.fa_assembly.RAST.CDS.819_mRNA and bin20.fa_assembly.RAST.CDS.245 and bin20.fa_assembly.RAST.CDS.244 and bin20.fa_assembly.RAST.CDS.602 and bin20.fa_assembly.RAST.CDS.994_mRNA and bin20.fa_assembly.RAST.CDS.994 and bin20.fa_assembly.RAST.CDS.36_mRNA and bin20.fa_assembly.RAST.CDS.245_mRNA and bin20.fa_assembly.RAST.CDS.36 and bin20.fa_assembly.RAST.CDS.602_mRNA and bin20.fa_assembly.RAST.CDS.935 and bin20.fa_assembly.RAST.CDS.77 and bin20.fa_assembly.RAST.CDS.77_mRNA and bin20.fa_assembly.RAST.CDS.819 and bin20.fa_assembly.RAST.CDS.935_mRNA and bin20.fa_assembly.RAST.CDS.1035_mRNA and bin20.fa_assembly.RAST.CDS.244_mRNA and bin20.fa_assembly.RAST.CDS.1035. MetaNetX MNXR134851.
- 2 H+ + 2 Reducedferredoxin <=> 2 Oxidizedferredoxin + H2 in the cytosol. hydrogen:ferredoxin oxidoreductase (EC 1.12.7.2, 1.12.99.-), encoded by bin20.fa_assembly.RAST.CDS.157 and bin20.fa_assembly.RAST.CDS.272. KEGG R00019; MetaNetX MNXR100757.
- Isopentenyldiphosphate + trans,trans,cis-Geranylgeranyl diphosphate => PPi + H+ + ditrans,dicis-Pentaprenyl diphosphate in the cytosol. trans,trans,cis-geranylgeranyl-diphosphate:isopentenyl-diphosphategeranylgeranylcistransferase (EC 2.5.1.31, 2.5.1.-), encoded by bin20.fa_assembly.RAST.CDS.155 and bin20.fa_assembly.RAST.CDS.155_mRNA. KEGG R08748; MetaNetX MNXR112247.
- Isopentenyldiphosphate + ditrans,dicis-Pentaprenyl diphosphate => PPi + H+ + ditrans,tricis-Hexaprenyl diphosphate in the cytosol. ditrans,dicis-pentaprenyl-diphosphate:isopentenyl-diphosphatepentaprenylcistransferase (EC 2.5.1.31, 2.5.1.-), encoded by bin20.fa_assembly.RAST.CDS.155 and bin20.fa_assembly.RAST.CDS.155_mRNA. KEGG R08749; MetaNetX MNXR112248.
- Isopentenyldiphosphate + ditrans,tricis-Hexaprenyl diphosphate => PPi + H+ + ditrans,tetracis-Heptaprenyl diphosphate in the cytosol. ditrans,tricis-hexaprenyl-diphosphate:isopentenyl-diphosphatehexaprenylcistransferase (EC 2.5.1.31, 2.5.1.-), encoded by bin20.fa_assembly.RAST.CDS.155 and bin20.fa_assembly.RAST.CDS.155_mRNA. KEGG R08750; MetaNetX MNXR112249.
- Isopentenyldiphosphate + ditrans,tetracis-Heptaprenyl diphosphate => PPi + H+ + ditrans,pentacis-Octaprenyl diphosphate in the cytosol. ditrans,tetracis-heptaprenyl-diphosphate:isopentenyl-diphosphateheptaprenylcistransferase (EC 2.5.1.31, 2.5.1.-), encoded by bin20.fa_assembly.RAST.CDS.155 and bin20.fa_assembly.RAST.CDS.155_mRNA. KEGG R08751; MetaNetX MNXR112250.
- Isopentenyldiphosphate + ditrans,pentacis-Octaprenyl diphosphate => PPi + H+ + ditrans,hexacis-Nonaprenyl diphosphate in the cytosol. ditrans,pentacis-octaprenyl-diphosphate:isopentenyl-diphosphateoctaprenylcistransferase (EC 2.5.1.31, 2.5.1.-), encoded by bin20.fa_assembly.RAST.CDS.155 and bin20.fa_assembly.RAST.CDS.155_mRNA. KEGG R08752; MetaNetX MNXR112251.
- Isopentenyldiphosphate + ditrans,hexacis-Nonaprenyl diphosphate => PPi + H+ + all trans Decaprenyl diphosphate in the cytosol. ditrans,hexacis-nonaprenyl-diphosphate:isopentenyl-diphosphatenonaprenylcistransferase (EC 2.5.1.31, 2.5.1.-), encoded by bin20.fa_assembly.RAST.CDS.155 and bin20.fa_assembly.RAST.CDS.155_mRNA. KEGG R08753; MetaNetX MNXR139637, MNXR112252.
- Isopentenyldiphosphate + all trans Decaprenyl diphosphate => PPi + H+ + Bactoprenyl diphosphate in the cytosol. di-trans,poly-cis-decaprenyl-diphosphate:isopentenyl-diphosphate undecaprenylcistransferase (EC 2.5.1.31, 2.5.1.-), encoded by bin20.fa_assembly.RAST.CDS.155 and bin20.fa_assembly.RAST.CDS.155_mRNA. Rhea 18252; KEGG R07269; MetaNetX MNXR110952, MNXR139515.
- H2O + 5-Hydroxyisourate => CO2 + H+ + (R)-Allantoin in the cytosol. rxn04132, no gene assigned. KEGG R06063; MetaNetX MNXR110012.
- H2O + 5-Hydroxyisourate => CO2 + H+ + Allantoin in the cytosol. rxn04133, no gene assigned. KEGG R06064; MetaNetX MNXR110013, MNXR134600.
- NH3 + Glyoxalate => H2O + Iminoglycine in the cytosol. RXN-13329, no gene assigned. Rhea 33348, 33350; KEGG R10245; MetaNetX MNXR113603.
- Myristoyl-CoA + ACP => CoA + Myristoyl-ACP in the cytosol. [Acyl-carrier-protein] acetyltransferase, no gene assigned. MetaNetX MNXR123649.
- NAD + Myristoyl-ACP => NADH + 2 H+ + Tetradecenoyl-ACP in the cytosol. Myristoyl-[acyl-carrier protein] synthase, no gene assigned. MetaNetX MNXR137765.
- H2O + Tetradecenoyl-ACP => HMA in the cytosol. (3R)-3-Hydroxypalmitoyl-[acyl-carrier-protein] hydro-lyase, no gene assigned. MetaNetX MNXR137762.
- all-trans-Heptaprenyl diphosphate + Isopentenyldiphosphate => Farnesylfarnesylgeraniol + PPi + H+ in the cytosol. rxn12008 (EC 2.5.1.-), no gene assigned. KEGG R05611; MetaNetX MNXR109713.
- 2 Phosphatidylglycerol dioctadecanoyl => Glycerol + Stearoylcardiolipin (B. subtilis) in the cytosol. stearoyl-cardiolipin synthase, no gene assigned. MetaNetX MNXR136332.
- Lauroyl-CoA + ACP => CoA + Dodecanoyl-ACP in the cytosol. [Acyl-carrier-protein] acetyltransferase, no gene assigned. MetaNetX MNXR137218.
- AMP + UTP + H+ => ADP + UDP in the cytosol. Uridine triphosphate:AMP phosphotransferase (EC 2.7.4.10), no gene assigned. KEGG R00157; MetaNetX MNXR106413.
- NADH + H+ + Tiglyl-CoA => NAD + 2-Methylbutyryl-CoA in the cytosol. 2-methyl-branched-chain-acyl-CoA:NAD+ 2-oxidoreductase (EC 1.3.1.52), no gene assigned. Rhea 24535; KEGG R03169; MetaNetX MNXR107998, MNXR126204.

Genes: bin20.fa_assembly.RAST.CDS.376, bin20.fa_assembly.RAST.CDS.376_mRNA, bin20.fa_assembly.RAST.CDS.7, bin20.fa_assembly.RAST.CDS.6_mRNA, bin20.fa_assembly.RAST.CDS.6, bin20.fa_assembly.RAST.CDS.7_mRNA, bin20.fa_assembly.RAST.CDS.163, bin20.fa_assembly.RAST.CDS.462_mRNA, bin20.fa_assembly.RAST.CDS.462, bin20.fa_assembly.RAST.CDS.645_mRNA, bin20.fa_assembly.RAST.CDS.645, bin20.fa_assembly.RAST.CDS.155, bin20.fa_assembly.RAST.CDS.155_mRNA, bin20.fa_assembly.RAST.CDS.167, bin20.fa_assembly.RAST.CDS.191_mRNA, bin20.fa_assembly.RAST.CDS.191, bin20.fa_assembly.RAST.CDS.437, bin20.fa_assembly.RAST.CDS.603, bin20.fa_assembly.RAST.CDS.79, bin20.fa_assembly.RAST.CDS.445_mRNA, bin20.fa_assembly.RAST.CDS.446_mRNA, bin20.fa_assembly.RAST.CDS.97, bin20.fa_assembly.RAST.CDS.90_mRNA, bin20.fa_assembly.RAST.CDS.456_mRNA, bin20.fa_assembly.RAST.CDS.599_mRNA, bin20.fa_assembly.RAST.CDS.447, bin20.fa_assembly.RAST.CDS.601, bin20.fa_assembly.RAST.CDS.121_mRNA, bin20.fa_assembly.RAST.CDS.1001_mRNA, bin20.fa_assembly.RAST.CDS.774_mRNA, bin20.fa_assembly.RAST.CDS.604_mRNA, bin20.fa_assembly.RAST.CDS.433, bin20.fa_assembly.RAST.CDS.455, bin20.fa_assembly.RAST.CDS.362, bin20.fa_assembly.RAST.CDS.367_mRNA, bin20.fa_assembly.RAST.CDS.622_mRNA, bin20.fa_assembly.RAST.CDS.58_mRNA, bin20.fa_assembly.RAST.CDS.112, bin20.fa_assembly.RAST.CDS.449, bin20.fa_assembly.RAST.CDS.253, bin20.fa_assembly.RAST.CDS.393, bin20.fa_assembly.RAST.CDS.684, bin20.fa_assembly.RAST.CDS.112_mRNA, bin20.fa_assembly.RAST.CDS.454_mRNA, bin20.fa_assembly.RAST.CDS.449_mRNA, bin20.fa_assembly.RAST.CDS.90, bin20.fa_assembly.RAST.CDS.9_mRNA, bin20.fa_assembly.RAST.CDS.441_mRNA, bin20.fa_assembly.RAST.CDS.265_mRNA, bin20.fa_assembly.RAST.CDS.453_mRNA, bin20.fa_assembly.RAST.CDS.770, bin20.fa_assembly.RAST.CDS.344, bin20.fa_assembly.RAST.CDS.253_mRNA, bin20.fa_assembly.RAST.CDS.892, bin20.fa_assembly.RAST.CDS.663_mRNA, bin20.fa_assembly.RAST.CDS.606, bin20.fa_assembly.RAST.CDS.773, bin20.fa_assembly.RAST.CDS.457, bin20.fa_assembly.RAST.CDS.457_mRNA, bin20.fa_assembly.RAST.CDS.459_mRNA, bin20.fa_assembly.RAST.CDS.443_mRNA, bin20.fa_assembly.RAST.CDS.97_mRNA, bin20.fa_assembly.RAST.CDS.354, bin20.fa_assembly.RAST.CDS.448_mRNA, bin20.fa_assembly.RAST.CDS.448, bin20.fa_assembly.RAST.CDS.609_mRNA, bin20.fa_assembly.RAST.CDS.37_mRNA, bin20.fa_assembly.RAST.CDS.451, bin20.fa_assembly.RAST.CDS.443, bin20.fa_assembly.RAST.CDS.372_mRNA, bin20.fa_assembly.RAST.CDS.436_mRNA, bin20.fa_assembly.RAST.CDS.79_mRNA, bin20.fa_assembly.RAST.CDS.445, bin20.fa_assembly.RAST.CDS.465, bin20.fa_assembly.RAST.CDS.770_mRNA, bin20.fa_assembly.RAST.CDS.622, bin20.fa_assembly.RAST.CDS.437_mRNA, bin20.fa_assembly.RAST.CDS.810_mRNA, bin20.fa_assembly.RAST.CDS.675_mRNA, bin20.fa_assembly.RAST.CDS.465_mRNA, bin20.fa_assembly.RAST.CDS.311_mRNA, bin20.fa_assembly.RAST.CDS.609, bin20.fa_assembly.RAST.CDS.774, bin20.fa_assembly.RAST.CDS.995_mRNA, bin20.fa_assembly.RAST.CDS.599, bin20.fa_assembly.RAST.CDS.1001, bin20.fa_assembly.RAST.CDS.441, bin20.fa_assembly.RAST.CDS.371, bin20.fa_assembly.RAST.CDS.604, bin20.fa_assembly.RAST.CDS.442_mRNA, bin20.fa_assembly.RAST.CDS.605_mRNA, bin20.fa_assembly.RAST.CDS.895, bin20.fa_assembly.RAST.CDS.995, bin20.fa_assembly.RAST.CDS.605, bin20.fa_assembly.RAST.CDS.153, bin20.fa_assembly.RAST.CDS.372, bin20.fa_assembly.RAST.CDS.83_mRNA, bin20.fa_assembly.RAST.CDS.9, bin20.fa_assembly.RAST.CDS.459, bin20.fa_assembly.RAST.CDS.684_mRNA, bin20.fa_assembly.RAST.CDS.452, bin20.fa_assembly.RAST.CDS.454, bin20.fa_assembly.RAST.CDS.675, bin20.fa_assembly.RAST.CDS.393_mRNA, bin20.fa_assembly.RAST.CDS.83, bin20.fa_assembly.RAST.CDS.121, bin20.fa_assembly.RAST.CDS.265, bin20.fa_assembly.RAST.CDS.452_mRNA, bin20.fa_assembly.RAST.CDS.456, bin20.fa_assembly.RAST.CDS.58, bin20.fa_assembly.RAST.CDS.949, bin20.fa_assembly.RAST.CDS.442, bin20.fa_assembly.RAST.CDS.458, bin20.fa_assembly.RAST.CDS.153_mRNA, bin20.fa_assembly.RAST.CDS.446, bin20.fa_assembly.RAST.CDS.436, bin20.fa_assembly.RAST.CDS.344_mRNA, bin20.fa_assembly.RAST.CDS.453, bin20.fa_assembly.RAST.CDS.447_mRNA, bin20.fa_assembly.RAST.CDS.371_mRNA, bin20.fa_assembly.RAST.CDS.455_mRNA, bin20.fa_assembly.RAST.CDS.354_mRNA, bin20.fa_assembly.RAST.CDS.37, bin20.fa_assembly.RAST.CDS.810, bin20.fa_assembly.RAST.CDS.601_mRNA, bin20.fa_assembly.RAST.CDS.367, bin20.fa_assembly.RAST.CDS.451_mRNA, bin20.fa_assembly.RAST.CDS.458_mRNA, bin20.fa_assembly.RAST.CDS.949_mRNA, bin20.fa_assembly.RAST.CDS.311, bin20.fa_assembly.RAST.CDS.663, bin20.fa_assembly.RAST.CDS.123, bin20.fa_assembly.RAST.CDS.489_mRNA, bin20.fa_assembly.RAST.CDS.342_mRNA, bin20.fa_assembly.RAST.CDS.560_mRNA, bin20.fa_assembly.RAST.CDS.936_mRNA, bin20.fa_assembly.RAST.CDS.249_mRNA, bin20.fa_assembly.RAST.CDS.353, bin20.fa_assembly.RAST.CDS.123_mRNA, bin20.fa_assembly.RAST.CDS.936, bin20.fa_assembly.RAST.CDS.560, bin20.fa_assembly.RAST.CDS.370, bin20.fa_assembly.RAST.CDS.38_mRNA, bin20.fa_assembly.RAST.CDS.192, bin20.fa_assembly.RAST.CDS.353_mRNA, bin20.fa_assembly.RAST.CDS.40_mRNA, bin20.fa_assembly.RAST.CDS.40, bin20.fa_assembly.RAST.CDS.192_mRNA, bin20.fa_assembly.RAST.CDS.489, bin20.fa_assembly.RAST.CDS.38, bin20.fa_assembly.RAST.CDS.370_mRNA, bin20.fa_assembly.RAST.CDS.249, bin20.fa_assembly.RAST.CDS.342, bin20.fa_assembly.RAST.CDS.722, bin20.fa_assembly.RAST.CDS.57, bin20.fa_assembly.RAST.CDS.819_mRNA, bin20.fa_assembly.RAST.CDS.245, bin20.fa_assembly.RAST.CDS.244, bin20.fa_assembly.RAST.CDS.602, bin20.fa_assembly.RAST.CDS.994_mRNA, bin20.fa_assembly.RAST.CDS.994, bin20.fa_assembly.RAST.CDS.36_mRNA, bin20.fa_assembly.RAST.CDS.245_mRNA, bin20.fa_assembly.RAST.CDS.36, bin20.fa_assembly.RAST.CDS.602_mRNA, bin20.fa_assembly.RAST.CDS.935, bin20.fa_assembly.RAST.CDS.77, bin20.fa_assembly.RAST.CDS.77_mRNA, bin20.fa_assembly.RAST.CDS.819, bin20.fa_assembly.RAST.CDS.935_mRNA, bin20.fa_assembly.RAST.CDS.1035_mRNA, bin20.fa_assembly.RAST.CDS.244_mRNA, bin20.fa_assembly.RAST.CDS.1035, bin20.fa_assembly.RAST.CDS.157, bin20.fa_assembly.RAST.CDS.272